A KEGG organism pathway
Organism: Thalassotalea sp. PS06 (Prokaryotes > Bacteria > other Gammaproteobacteria > Thalassotalea)
The steps and any description are KEGG's general ones. This genome's genes are matched to them by orthology.

[Reaction sequence 1]
(1) Nitrate => Nitrite. Nitrite + Acceptor + H2O <=> Nitrate + Reduced acceptor (R00798, EC 1.7.99.-). Catalysed by assimilatory nitrate reductase catalytic subunit: FNC98_01540; nitrate reductase (cytochrome): napA (FNC98_03430); nitrate reductase (cytochrome), electron transfer subunit: FNC98_03425. Alternatively: 2 Ferrocytochrome + Nitrate <=> 2 Ferricytochrome + Nitrite + H2O (R03071, EC 1.9.6.1). Catalysed by nitrate reductase (cytochrome): napA.
(2) Nitrite => Ammonia. Ammonia + 3 NAD+ + 2 H2O <=> Nitrite + 3 NADH + 3 H+ (R00787, EC 1.7.1.15). Catalysed by nitrite reductase (NADH) large subunit: nirB (FNC98_01530); nitrite reductase (NADH) small subunit: nirD (FNC98_01535).

[Further reactions]
- Ammonia => L-Glutamine. ATP + L-Glutamate + Ammonia <=> ADP + Orthophosphate + L-Glutamine (R00253, EC 6.3.1.2). Catalysed by glutamine synthetase: FNC98_01195, FNC98_14450.
- L-Glutamate <=> Ammonia. L-Glutamate + NAD+ + H2O <=> 2-Oxoglutarate + Ammonia + NADH + H+ (R00243, EC 1.4.1.2). Catalysed by glutamate dehydrogenase: FNC98_07335.
- L-Glutamate <=> Ammonia. L-Glutamate + NADP+ + H2O <=> 2-Oxoglutarate + Ammonia + NADPH + H+ (R00248, EC 1.4.1.13, 1.4.1.4). Catalysed by glutamate dehydrogenase (NADP+): FNC98_09535; glutamate synthase (NADPH) large chain: gltB (FNC98_14175); glutamate synthase (NADPH) small chain: FNC98_14180.
- L-Glutamine => L-Glutamate. 2 L-Glutamate + NADP+ <=> L-Glutamine + 2-Oxoglutarate + NADPH + H+ (R00114, EC 1.4.1.13). Catalysed by glutamate synthase (NADPH) large chain: gltB; glutamate synthase (NADPH) small chain: FNC98_14180.
- CO2 => HCO3-. HCO3- + H+ <=> CO2 + H2O (R10092, EC 4.2.1.1). Catalysed by carbonic anhydrase: FNC98_05605.

[Other genes on the map]
- FNC98_01510: ABC transporter substrate-binding protein [K15576]
- FNC98_01515: ABC transporter permease [K15577]
- FNC98_01520: ABC transporter ATP-binding protein [K15578; EC 7.3.2.4]

Name of this pathway: Nitrogen metabolism - Thalassotalea sp. PS06
KEGG pathway thap00910
Class: Metabolism > Energy metabolism

[Modules complete in this genome]
- Dissimilatory nitrate reduction, nitrate => ammonia (M00530)
